Terpenoid backbone biosynthesis in Staphylococcus aureus HI049B
Subsystem of AGORA2 Staphylococcus aureus HI049B, a genome-scale metabolic model of Staphylococcus aureus HI049B, version 2.01. It holds 7 reactions and 5 genes.

1. geranylgeranyltranstransferase, EC 2.5.1.81
   2-trans,6-trans,10-trans-geranylgeranyl diphosphate(3-) + Isopentenyl diphosphate → all-trans-Pentaprenyl diphosphate + Diphosphate  (cytosol)
   Genes: SUW_RS08675 or SUW_RS08685

2. trans-pentaprenyltranstransferase, EC 2.5.1.90
   Isopentenyl diphosphate + all-trans-Pentaprenyl diphosphate → all-trans-Hexaprenyl diphosphate + Diphosphate  (cytosol)
   Genes: SUW_RS08675 or SUW_RS08685

3. trans-hexaprenyltranstransferase, EC 2.5.1.30
   all-trans-Hexaprenyl diphosphate + Isopentenyl diphosphate → all-trans-Heptaprenyl diphosphate + Diphosphate  (cytosol)
   Genes: SUW_RS08685 and SUW_RS08675

4. all-trans-Heptaprenyltransferase, EC 2.5.1.90
   all-trans-Heptaprenyl diphosphate + Isopentenyl diphosphate → all-trans-Octaprenyl diphosphate + Diphosphate  (cytosol)

5. 2-C-methyl-D-erythritol 4-phosphate cytidylyltransferase, EC 2.7.7.60
   2-C-methyl-D-erythritol 4-phosphate + CTP + H+ → 4-(cytidine 5-diphospho)-2-C-methyl-D-erythritol + Diphosphate  (cytosol)
   Genes: SUW_RS16450 or SUW_RS16430

6. 4-(cytidine 5-diphospho)-2-C-methyl-D-erythritol kinase, EC 2.7.1.148
   4-(cytidine 5-diphospho)-2-C-methyl-D-erythritol + ATP → 2-phospho-4-(cytidine 5-diphospho)-2-C-methyl-D-erythritol + ADP + H+  (cytosol)
   Genes: SUW_RS17550

7. prenyl transferase, EC 2.5.1.30
   Farnesyl diphosphate + 4 Isopentenyl diphosphate → all-trans-Heptaprenyl diphosphate + 4 Diphosphate  (cytosol)

Genes: SUW_RS17550, SUW_RS08675, SUW_RS08685, SUW_RS16450, SUW_RS16430